Cofactor and Prosthetic Group Biosynthesis in an organism or community that the file does not name
Subsystem of CP070982 (sDiegoMart/coralme), a genome-scale metabolic model of an organism or community that the file does not name. It holds 126 reactions and 116 genes.
The model file names no subsystems; reactions are grouped by the subsystem or pathway that their identifiers have in BiGG, VMH, KEGG or MetaCyc, so a group may be only a fragment of its pathway.

reaction | equation | compartment | EC | gene rule | PMID
5-amino-6-(5-phosphoribosylamino)uracil reductase | H+ + NADPH + 5-Amino-6-(5'-phosphoribosylamino)uracil -> NADP+ + 5-Amino-6-(5'-phosphoribitylamino)uracil | cytosol | 1.1.1.193, 3.5.4.26 | G_PA14_11400 [JYG34_02700] | -
Pyrimidine phosphatase | H2O + 5-Amino-6-(5'-phosphoribitylamino)uracil -> Phosphate + 4-(1-D-Ribitylamino)-5-aminouracil | cytosol | 3.1.3.104, 3.1.3.- | - | -
Riboflavin synthase | 3,4-dihydroxy-2-butanone 4-phosphate + 4-(1-D-Ribitylamino)-5-aminouracil -> Phosphate + 2 H2O + 6,7-Dimethyl-8-(1-D-ribityl)lumazine | cytosol | 2.5.1.78, 2.5.1.9 | G_PA14_11430 [JYG34_02715] | -
Riboflavin synthase | 2 6,7-Dimethyl-8-(1-D-ribityl)lumazine -> Riboflavin + 4-(1-D-Ribitylamino)-5-aminouracil | cytosol | 2.5.1.9 | G_PA14_11410 [JYG34_02705] | -
Riboflavin kinase | ATP + Riboflavin -> ADP + H+ + FMN | cytosol | 2.7.1.26, 2.7.7.2 | G_PA14_60380 [JYG34_22200] | -
FMN adenylyltransferase | ATP + H+ + FMN -> Diphosphate + FAD | cytosol | 2.7.7.2, 2.7.1.26 | G_PA14_60380 [JYG34_22200] | -
FMN reductase | H+ + NADPH + FMN -> NADP+ + Reduced FMN | cytosol | 1.5.1.38 | G_PA14_19530 [JYG34_01020] | -
L-aspartate oxidase | O2 + L-Aspartate -> Hydrogen peroxide + H+ + Iminoaspartate | cytosol | 1.4.3.16 | G_PA14_54450 [JYG34_20425] | -
Quinolinate synthase | Dihydroxyacetone phosphate + Iminoaspartate -> Phosphate + 2 H2O + Quinolinate | cytosol | 2.5.1.72 | G_PA14_51330 [JYG34_19405] | -
Nicotinate-nucleotide diphosphorylase (carboxylating) | 2 H+ + 5-Phospho-alpha-D-ribose 1-diphosphate + Quinolinate -> Diphosphate + CO2 + Nicotinate D-ribonucleotide | cytosol | 2.4.2.19 | G_PA14_58700 [JYG34_04310] | -
Nicotinate-nucleotide dimethylbenzimidazole phosphoribosyltransferase | Nicotinate D-ribonucleotide + 5,6-Dimethylbenzimidazole -> H+ + Nicotinate + N1-(5-Phospho-alpha-D-ribosyl)-5,6-dimethylbenzimidazole | cytosol | 2.4.2.21 | G_PA14_47670 [JYG34_06510] | -
Alpha-ribazole 5-phosphate phosphatase | H2O + N1-(5-Phospho-alpha-D-ribosyl)-5,6-dimethylbenzimidazole -> Phosphate + N1-(alpha-D-ribosyl)-5,6-dimethylbenzimidazole | cytosol | 3.1.3.73 | G_PA14_47660 [JYG34_06515] | -
Adenosylcobalamin 5'-phosphate synthase | N1-(alpha-D-ribosyl)-5,6-dimethylbenzimidazole + Adenosine-GDP-cobinamide -> H+ + GMP + Adenosylcobalamin | cytosol | 2.7.8.26 | G_PA14_47650 [JYG34_06520] | -
Nicotinic acid mononucleotide pyrophosphorylase | ATP + H2O + 5-Phospho-alpha-D-ribose 1-diphosphate + Nicotinate -> ADP + Phosphate + Diphosphate + Nicotinate D-ribonucleotide | cytosol | 6.3.4.21 | G_PA14_64960 [JYG34_10035] or G_PA14_56900 [JYG34_23205] | -
Chorismate pyruvate lyase | Chorismate -> Pyruvate + 4-Hydroxybenzoate | cytosol | 4.1.3.40 | G_PA14_70720 [JYG34_25835] | -
Hydroxybenzoate octaprenyltransferase | 4-Hydroxybenzoate + All-trans-Octaprenyl diphosphate -> Diphosphate + 3-Octaprenyl-4-hydroxybenzoate | cytosol | 2.5.1.39 | G_PA14_70730 [JYG34_25840] | -
Octaprenyl-hydroxybenzoate decarboxylase | H+ + 3-Octaprenyl-4-hydroxybenzoate -> CO2 + 2-Octaprenylphenol | cytosol | 4.1.1.98 | G_PA14_69150 [JYG34_25155] and G_PA14_11860 [JYG34_02960] | -
2-Octaprenylphenol hydroxylase | 0.5 O2 + 2-Octaprenylphenol -> 2-Octaprenyl-6-hydroxyphenol | cytosol | - | G_PA14_66920 [JYG34_23930] | -
1-deoxy-D-xylulose 5-phosphate synthase | H+ + Pyruvate + Glyceraldehyde 3-phosphate -> CO2 + 1-deoxy-D-xylulose 5-phosphate | cytosol | 2.2.1.7 | G_PA14_11550 [JYG34_02760] | -
1-deoxy-D-xylulose reductoisomerase | H+ + NADPH + 1-deoxy-D-xylulose 5-phosphate -> NADP+ + 2-C-methyl-D-erythritol 4-phosphate | cytosol | 1.1.1.267 | G_PA14_17130 [JYG34_20010] | -
2-C-methyl-D-erythritol 4-phosphate cytidylyltransferase | H+ + CTP + 2-C-methyl-D-erythritol 4-phosphate -> Diphosphate + 4-(cytidine 5'-diphospho)-2-C-methyl-D-erythritol | cytosol | 2.7.7.60 | G_PA14_17340 [JYG34_19930] | -
4-(cytidine 5'-diphospho)-2-C-methyl-D-erythritol kinase | ATP + 4-(cytidine 5'-diphospho)-2-C-methyl-D-erythritol -> ADP + H+ + 2-phospho-4-(cytidine 5'-diphospho)-2-C-methyl-D-erythritol | cytosol | 2.7.1.148 | G_PA14_61750 [JYG34_04010] | -
2-C-methyl-D-erythritol 2,4-cyclodiphosphate synthase | 2-phospho-4-(cytidine 5'-diphospho)-2-C-methyl-D-erythritol -> CMP + 2-C-methyl-D-erythritol 2,4-cyclodiphosphate | cytosol | 4.6.1.12 | G_PA14_17420 [JYG34_19910] | -
2C-methyl-D-erythritol 2,4 cyclodiphosphate dehydratase | NADH + 2-C-methyl-D-erythritol 2,4-cyclodiphosphate -> H2O + NAD+ + 1-hydroxy-2-methyl-2-(E)-butenyl 4-diphosphate | cytosol | 1.17.7.1, 1.17.7.3 | G_PA14_14880 [JYG34_04800] | -
1-hydroxy-2-methyl-2-(E)-butenyl 4-diphosphate reductase (dmpp) | H+ + NADH + 1-hydroxy-2-methyl-2-(E)-butenyl 4-diphosphate -> H2O + NAD+ + Dimethylallyl diphosphate | cytosol | 1.17.1.2 | G_PA14_60330 [JYG34_22180] | -
Dimethylallyltranstransferase | Isopentenyl diphosphate + Dimethylallyl diphosphate -> Diphosphate + Geranyl diphosphate | cytosol | 2.5.1.1, 2.5.1.10, 2.5.1.29 | G_PA14_11560 [JYG34_02765] | -
Geranyltranstransferase | Isopentenyl diphosphate + Geranyl diphosphate -> Diphosphate + Farnesyl diphosphate | cytosol | 2.5.1.10, 2.5.1.1, 2.5.1.29 | G_PA14_11560 [JYG34_02765] | -
Heme O synthase | H2O + Farnesyl diphosphate + Protoheme -> Diphosphate + Heme O | cytosol | 2.5.1.- | G_PA14_47150 [JYG34_04475] or G_PA14_01380 [JYG34_00350] | -
Octaprenyl pyrophosphate synthase | Farnesyl diphosphate + 5 Isopentenyl diphosphate -> 5 Diphosphate + All-trans-Octaprenyl diphosphate | cytosol | 2.5.1.90 | G_PA14_60470 [JYG34_03840] | -
Undecaprenyl diphosphate synthase | Farnesyl diphosphate + 8 Isopentenyl diphosphate -> 8 Diphosphate + Undecaprenyl diphosphate | cytosol | 2.5.1.-, 2.5.1.31 | G_PA14_17110 [JYG34_20020] | -
Isopentenyl-diphosphate D-isomerase | Isopentenyl diphosphate <-> Dimethylallyl diphosphate | cytosol | 5.3.3.2 | G_PA14_64010 [JYG34_22880] | -
1-hydroxy-2-methyl-2-(E)-butenyl 4-diphosphate reductase (ipdp) | H+ + NADH + 1-hydroxy-2-methyl-2-(E)-butenyl 4-diphosphate -> H2O + NAD+ + Isopentenyl diphosphate | cytosol | 1.17.1.2 | G_PA14_60330 [JYG34_22180] | -
Pyridoxine 5'-phosphate synthase | NAD+ + O-Phospho-4-hydroxy-L-threonine + 1-deoxy-D-xylulose 5-phosphate -> Phosphate + 2 H2O + H+ + NADH + CO2 + Pyridoxine 5'-phosphate | cytosol | 1.1.1.262, 2.6.99.2 | G_PA14_07740 [JYG34_01975] and G_PA14_54290 [JYG34_20375] | -
Pyridoxine 5'-phosphate oxidase | O2 + Pyridoxine 5'-phosphate -> Hydrogen peroxide + Pyridoxal 5'-phosphate | cytosol | 1.4.3.5 | G_PA14_50800 [JYG34_05975] | -
Pyridoxal 5-phosphate phosphatase | H2O + Pyridoxal 5'-phosphate -> Phosphate + Pyridoxal | cytosol | 3.1.3.74, 2.7.1.35 | G_PA14_72780 [JYG34_26060] | -
Pyridoxal kinase | ATP + Pyridoxal -> ADP + H+ + Pyridoxal 5'-phosphate | cytosol | 2.7.1.35 | G_PA14_72780 [JYG34_26060] | -
Pyridoxine 5-phosphate phosphatase | H2O + Pyridoxine 5'-phosphate -> Phosphate + Pyridoxine | cytosol | 3.1.3.74, 2.7.1.35 | G_PA14_72780 [JYG34_26060] | -
Cyclic pyranopterin monophosphate synthase | H2O + GTP -> Diphosphate + Cyclic pyranopterin monophosphate | cytosol | 4.1.99.18 | G_PA14_13850 [JYG34_19275] and G_PA14_13230 [JYG34_21530] | -
Molybdopterin synthase | Cu2+ + Cyclic pyranopterin monophosphate + 2 MoaD Protein with thiocarboxylate -> 5 H+ + Molybdopterin + 2 MoaD Protein with carboxylate | cytosol | 2.8.1.12 | G_PA14_13240 [JYG34_21525] and G_PA14_13250 [JYG34_21520] | -
Molybdopterin synthase sulfurylase | ATP + H+ + MoaD Protein with carboxylate -> Diphosphate + MoaD Protein with bound AMP | cytosol | - | G_PA14_61670 [JYG34_04070] | -
MoaD sulfuration (nadh, assumed) | NADH + MoaD Protein with bound AMP + IscS with bound sulfur -> NAD+ + AMP + MoaD Protein with thiocarboxylate + IscS sulfur acceptor protein | cytosol | 2.8.1.7 | (G_PA14_14730 [JYG34_04745] or G_PA14_37830 [JYG34_15985]) and G_PA14_13240 [JYG34_21525] | -
ISC Cysteine desulfuration | L-Cysteine + IscS sulfur acceptor protein -> L-Alanine + IscS with bound sulfur | cytosol | 2.8.1.7 | G_PA14_14730 [JYG34_04745] or G_PA14_37830 [JYG34_15985] | -
8-amino-7-oxononanoate synthase | H+ + L-Alanine + Pimeloyl-CoA <-> CoA + CO2 + 8-Amino-7-oxononanoate | cytosol | 2.3.1.47 | G_PA14_06510 [JYG34_24140] | -
Adenosylmethionine-8-amino-7-oxononanoate transaminase | S-Adenosyl-L-methionine + 8-Amino-7-oxononanoate <-> 7,8-Diaminononanoate + S-Adenosyl-4-methylthio-2-oxobutanoate | cytosol | 2.6.1.62 | G_PA14_05460 [JYG34_23790] | -
Dethiobiotin synthase | ATP + CO2 + 7,8-Diaminononanoate -> ADP + Phosphate + 3 H+ + Dethiobiotin | cytosol | 6.3.3.3 | G_PA14_06570 [JYG34_24125] | -
Biotin synthase | S-Adenosyl-L-methionine + Dethiobiotin + [2Fe-2S] iron-sulfur cluster -> H+ + 5'-Deoxyadenosine + L-Methionine + Biotin + [2Fe-1S] desulfurated iron-sulfur cluster | cytosol | 2.8.1.6 | G_PA14_06500 [JYG34_24145] | -
ISC [2Fe-2S] regeneration | IscU scaffold protein + [2Fe-1S] desulfurated iron-sulfur cluster + IscS with bound sulfur -> 4 H+ + IscU with bound [2Fe-2S] cluster + IscS sulfur acceptor protein | cytosol | 2.8.1.7 | (G_PA14_14730 [JYG34_04745] or G_PA14_37830 [JYG34_15985]) and G_PA14_14740 [JYG34_04750] | -
ISC [2Fe-2S] Transfer | 4 H+ + IscU with bound [2Fe-2S] cluster -> IscU scaffold protein + [2Fe-2S] iron-sulfur cluster | cytosol | - | G_PA14_14750 [JYG34_04755] and G_PA14_14740 [JYG34_04750] | -
ISC [2Fe-2S] Synthesis II | FADH2 + 2 Fe2+ + IscU with bound [2Fe-2S] cluster + 2 IscS with bound sulfur -> 6 H+ + FAD + 2 IscS sulfur acceptor protein + IscU with two bound [2Fe-2S] clusters | cytosol | 2.8.1.7 | G_PA14_14730 [JYG34_04745] and G_PA14_14740 [JYG34_04750] | -
5'-deoxyadenosine nuclosidase | H2O + 5'-Deoxyadenosine -> 5'-deoxyribose + Adenine | cytosol | - | - | -
Molybdopterin adenylyltransferase | ATP + H+ + Molybdopterin -> Diphosphate + Adenylated molybdopterin | cytosol | 2.7.7.75 | G_PA14_24900 [JYG34_17785] | -
Bis-molybdenum cofactor synthase | Molybdenum cofactor + Adenylated molybdopterin -> AMP + Bis-molybdenum cofactor + Cu2+ | cytosol | 2.10.1.1 | G_PA14_24910 [JYG34_17780] | -
Molybdenum cofactor synthase | 2 H+ + Adenylated molybdopterin + Molybdate -> H2O + AMP + Cu2+ + Molybdenum cofactor | cytosol | 2.10.1.1 | G_PA14_24910 [JYG34_17780] | -
3,4-Dihydroxy-2-butanone-4-phosphate synthase | D-Ribulose 5-phosphate -> H+ + Formate + 3,4-dihydroxy-2-butanone 4-phosphate | cytosol | 4.1.99.12, 3.5.4.25 | G_PA14_11420 [JYG34_02710] | -
Erythrose 4-phosphate dehydrogenase | H2O + NAD+ + D-Erythrose 4-phosphate <-> 2 H+ + NADH + 4-Phospho-D-erythronate | cytosol | 1.2.1.72 | G_PA14_07170 [JYG34_23670] | -
Erythronate 4-phosphate (4per) dehydrogenase | NAD+ + 4-Phospho-D-erythronate <-> H+ + NADH + 2-Oxo-3-hydroxy-4-phosphobutanoate | cytosol | 1.1.1.290 | G_PA14_46470 [JYG34_17820] | -
O-Phospho-4-hydroxy-L-threonine:2-oxoglutarate aminotransferase | L-Glutamate + 2-Oxo-3-hydroxy-4-phosphobutanoate <-> 2-Oxoglutarate + O-Phospho-4-hydroxy-L-threonine | cytosol | 2.6.1.52 | G_PA14_23270 [JYG34_07030] | -
4-Hydroxy-L-threonine synthase | H2O + O-Phospho-4-hydroxy-L-threonine -> Phosphate + 4-Hydroxy-L-threonine | cytosol | 4.2.3.-, 4.2.3.1 | G_PA14_16090 [JYG34_20195] | -
GDP diphosphokinase | ATP + GDP -> H+ + AMP + Guanosine 3',5'-bis(diphosphate) | cytosol | 2.7.6.5 | G_PA14_70470 [JYG34_25765] | -
Guanosine-3',5'-bis(diphosphate) 3'-diphosphatase | H2O + Guanosine 3',5'-bis(diphosphate) -> Diphosphate + GDP | cytosol | 3.1.7.2, 2.7.6.5 | G_PA14_70470 [JYG34_25765] | -
Glutathione oxidoreductase | H+ + NADPH + Oxidized glutathione <-> NADP+ + 2 Reduced glutathione | cytosol | 1.8.1.7 | G_PA14_38330 [JYG34_10950] | -
Formaldehyde glutathione ligase (spontaneous) | Formaldehyde + Reduced glutathione <-> Hydroxymethylglutathione | cytosol | 4.4.1.22 | G_PA_s0001 [PA_s0001] | -
Formaldehyde dehydrogenase | NAD+ + Hydroxymethylglutathione <-> H+ + NADH + S-Formylglutathione | cytosol | 1.1.1.-, 1.1.1.284, 1.1.1.1 | G_PA14_17400 [JYG34_19920] | -
S-Formylglutathione hydralase | H2O + S-Formylglutathione -> H+ + Formate + Reduced glutathione | cytosol | 3.1.2.12 | G_PA14_17410 [JYG34_19915] | -
Glutathione hydralase (periplasmic) | H2O + Reduced glutathione -> Cys-Gly + L-Glutamate | periplasm | 3.4.19.-, 3.4.19.13, 2.3.2.2 | G_PA14_46960 [JYG34_03330] | -
GTP cyclohydrolase I | H2O + GTP -> H+ + Formate + 2-Amino-4-hydroxy-6-(erythro-1,2,3-trihydroxypropyl)dihydropteridine triphosphate | cytosol | 3.5.4.16 | G_PA14_42850 [JYG34_07245] or G_PA14_42850 [JYG34_07245] or G_PA14_73050 [JYG34_26090] | -
6-carboxy-5,6,7,8-tetrahydropterin synthase | H2O + 2-Amino-4-hydroxy-6-(erythro-1,2,3-trihydroxypropyl)dihydropteridine triphosphate -> H+ + Acetaldehyde + Inorganic triphosphate + 6-carboxy-5,6,7,8-tetrahydropterin | cytosol | 4.1.2.50, 4.2.3.12 | G_PA14_29600 [JYG34_09340] | -
7-deaza-7-carboxyguanine synthase | H+ + 6-carboxy-5,6,7,8-tetrahydropterin -> Ammonium + 7-deaza-7-carboxyguanine | cytosol | 4.3.99.3 | G_PA14_51680 [JYG34_19470] | -
7-cyano-7-carbaguanine synthase | ATP + Ammonium + 7-deaza-7-carboxyguanine -> ADP + Phosphate + H2O + H+ + 7-cyano-7-carbaguanine | cytosol | 6.3.4.20 | G_PA14_51670 [JYG34_19465] | -
7-cyano-7-deazaguanine reductase | 3 H+ + 2 NADPH + 7-cyano-7-carbaguanine -> 2 NADP+ + 7-aminomethyl-7-deazaguanine | cytosol | 1.7.1.13 | G_PA14_27850 [JYG34_17590] | -
Cobinamide adenyltransferase | ATP + H+ + Cobinamide <-> Inorganic triphosphate + Adenosyl cobinamide | cytosol | 2.5.1.17 | G_PA14_47790 [JYG34_06475] | -
GTP diphosphokinase | ATP + GTP -> H+ + AMP + Guanosine 3'-diphosphate 5'-triphosphate | cytosol | 2.7.6.5 | G_PA14_52180 [JYG34_06405] | -
Guanosine-5'-triphosphate,3'-diphosphate diphosphatase | H2O + Guanosine 3'-diphosphate 5'-triphosphate -> Phosphate + H+ + Guanosine 3',5'-bis(diphosphate) | cytosol | 3.6.1.11, 3.6.1.40 | G_PA14_69220 [JYG34_25170] | -
Hydroxymethylpyrimidine kinase (ATP) | ATP + 4-Amino-5-hydroxymethyl-2-methylpyrimidine -> ADP + H+ + 4-Amino-2-methyl-5-phosphomethylpyrimidine | cytosol | 2.7.1.49, 2.7.4.7 | G_PA14_12410 [JYG34_22660] | -
Phosphomethylpyrimidine kinase | ATP + 4-Amino-2-methyl-5-phosphomethylpyrimidine -> ADP + 2-Methyl-4-amino-5-hydroxymethylpyrimidine diphosphate | cytosol | 2.7.4.7, 2.7.1.49 | G_PA14_12410 [JYG34_22660] | -
2-Methyl-4-amino-5-hydroxymethylpyrimidine diphosphatase | H2O + 2-Methyl-4-amino-5-hydroxymethylpyrimidine diphosphate -> Phosphate + H+ + 4-Amino-2-methyl-5-phosphomethylpyrimidine | cytosol | - | G_PA14_30160 [JYG34_10585] | -
3-methyl-2-oxobutanoate hydroxymethyltransferase | H2O + 3-Methyl-2-oxobutanoate + 5,10-Methylenetetrahydrofolate -> 2-Dehydropantoate + 5,6,7,8-Tetrahydrofolate | cytosol | 2.1.2.11 | G_PA14_62580 [JYG34_22385] | -
2-dehydropantoate 2-reductase | H+ + NADPH + 2-Dehydropantoate -> NADP+ + (R)-Pantoate | cytosol | 1.1.1.169 | G_PA14_41900 [JYG34_09255] or G_PA14_57160 [JYG34_21235] | -
Pantothenate synthase | ATP + Beta-Alanine + (R)-Pantoate -> H+ + AMP + Diphosphate + (R)-Pantothenate | cytosol | 6.3.2.1 | G_PA14_62590 [JYG34_22390] | -
Pantothenate kinase | ATP + (R)-Pantothenate -> ADP + H+ + D-4'-Phosphopantothenate | cytosol | 2.7.1.33 | G_PA14_08630 [JYG34_02180] | -
Dihydrofolate reductase | H+ + NADPH + 7,8-Dihydrofolate <-> NADP+ + 5,6,7,8-Tetrahydrofolate | cytosol | 1.5.1.3 | G_PA14_04580 [JYG34_01255] | -
NAD diphosphatase | H2O + NAD+ -> 2 H+ + AMP + NMN | cytosol | 3.6.1.22, 3.6.1.9 | G_PA14_40950 [JYG34_10525] | -
Nicotinamide-nucleotide amidase | H2O + NMN -> Ammonium + Nicotinate D-ribonucleotide | cytosol | 3.5.1.42 | G_PA14_17520 [JYG34_19690] | -
NAD kinase | ATP + NAD+ -> ADP + H+ + NADP+ | cytosol | 2.7.1.23 | G_PA14_24220 [JYG34_08210] | -
Phosphopantothenoylcysteine decarboxylase | H+ + N-((R)-4-Phosphopantothenoyl)-L-cysteine -> CO2 + Pantetheine 4'-phosphate | cytosol | 4.1.1.36, 6.3.2.5 | G_PA14_70240 [JYG34_25695] | -
Pantetheine-phosphate adenylyltransferase | ATP + H+ + Pantetheine 4'-phosphate -> Diphosphate + Dephospho-CoA | cytosol | 2.7.7.3 | G_PA14_04760 [JYG34_01320] | -
Dephospho-CoA kinase | ATP + Dephospho-CoA -> ADP + H+ + CoA | cytosol | 2.7.1.24 | G_PA14_58780 [JYG34_22070] | -
Pyridoxamine 5'-phosphate oxidase | H2O + O2 + Pyridoxamine 5'-phosphate -> Hydrogen peroxide + Ammonium + Pyridoxal 5'-phosphate | cytosol | 1.4.3.5 | G_PA14_50800 [JYG34_05975] | -
Uroporphyrinogen methyltransferase | 2 S-Adenosyl-L-methionine + Uroporphyrinogen III -> H+ + 2 S-Adenosyl-L-homocysteine + Dihydrosirohydrochlorin | cytosol | 2.1.1.107, 1.3.1.76, 4.99.1.4 | G_PA14_30340 [JYG34_10655] or G_PA14_30340 [JYG34_10655] | -
Sirohydrochlorin dehydrogenase (NAD) | NAD+ + Dihydrosirohydrochlorin -> H+ + NADH + Sirohydrochlorin | cytosol | 1.3.1.76, 2.1.1.107, 4.99.1.4 | G_PA14_30340 [JYG34_10655] | -
Sirohydrochlorin ferrochelatase | Fe2+ + Sirohydrochlorin -> 3 H+ + Siroheme | cytosol | 4.99.1.4, 1.3.1.76, 2.1.1.107 | G_PA14_30340 [JYG34_10655] | -
Uroporphyrinogen decarboxylase (uroporphyrinogen III) | 4 H+ + Uroporphyrinogen III -> 4 CO2 + Coproporphyrinogen III | cytosol | 4.1.1.37 | G_PA14_66550 [JYG34_01560] | -
Coproporphyrinogen oxidase (O2 required) | O2 + 2 H+ + Coproporphyrinogen III -> 2 H2O + 2 CO2 + Protoporphyrinogen IX | cytosol | 1.3.3.3 | G_PA14_00280 [JYG34_00135] | -
Oxygen Independent coproporphyrinogen-III oxidase | 2 S-Adenosyl-L-methionine + Coproporphyrinogen III -> 2 CO2 + 2 5'-Deoxyadenosine + 2 L-Methionine + Protoporphyrinogen IX | cytosol | 1.3.98.3, 1.3.99.22 | G_PA14_44470 [JYG34_08550] | -
4-amino-4-deoxychorismate synthase | L-Glutamine + Chorismate -> L-Glutamate + 4-amino-4-deoxychorismate | cytosol | 2.6.1.85, 4.1.3.27 | G_PA14_41820 [JYG34_09275] | -
4-aminobenzoate synthase | 4-amino-4-deoxychorismate -> H+ + Pyruvate + 4-Aminobenzoate | cytosol | 4.1.3.38 | G_PA14_25710 [JYG34_07725] | -
Dihydrofolate synthase | ATP + L-Glutamate + Dihydropteroate -> ADP + Phosphate + H+ + 7,8-Dihydrofolate | cytosol | 6.3.2.12, 6.3.2.17 | G_PA14_23880 [JYG34_08120] | -
Gamma-glutamylcysteine synthetase | ATP + L-Glutamate + L-Cysteine -> ADP + Phosphate + H+ + Gamma-L-Glutamyl-L-cysteine | cytosol | 6.3.2.2 | G_PA14_68730 [JYG34_01055] | -
Glutathione synthetase | ATP + Glycine + Gamma-L-Glutamyl-L-cysteine -> ADP + Phosphate + H+ + Reduced glutathione | cytosol | 6.3.2.3 | G_PA14_05310 [JYG34_23835] | -
Glutamyl-tRNA synthetase | ATP + L-Glutamate + TRNA (Glu) -> AMP + Diphosphate + L-Glutamyl-tRNA(Glu) | cytosol | 6.1.1.-, 6.1.1.17, 6.1.1.24 | G_PA14_23560 [JYG34_07810] | -
Glutamyl-tRNA reductase | H+ + NADPH + L-Glutamyl-tRNA(Glu) -> NADP+ + L-Glutamate 1-semialdehyde + TRNA (Glu) | cytosol | 1.2.1.70 | G_PA14_61710 [JYG34_04055] | -
Glutamate-1-semialdehyde aminotransferase | L-Glutamate 1-semialdehyde <-> 5-Amino-4-oxopentanoate | cytosol | 5.4.3.8 | G_PA14_12390 [JYG34_22670] | -
Porphobilinogen synthase | 2 5-Amino-4-oxopentanoate -> 2 H2O + H+ + Porphobilinogen | cytosol | 4.2.1.24 | G_PA14_69240 [JYG34_25180] | -
Hydroxymethylbilane synthase | H2O + 4 Porphobilinogen -> 4 Ammonium + Hydroxymethylbilane | cytosol | 2.5.1.61, 4.3.1.8 | G_PA14_69450 [JYG34_25245] | -
2-octaprenyl-6-methoxyphenol hydroxylase | 0.5 O2 + 2-Octaprenyl-6-methoxyphenol -> 2-Octaprenyl-6-methoxy-1,4-benzoquinol | cytosol | 1.14.13.- | G_PA14_68980 [JYG34_25075] | -
2-Octaprenyl-6-methoxy-benzoquinol methylase | S-Adenosyl-L-methionine + 2-Octaprenyl-6-methoxy-1,4-benzoquinol -> H+ + S-Adenosyl-L-homocysteine + 2-Octaprenyl-3-methyl-6-methoxy- 1,4-benzoquinol | cytosol | 2.1.1.201, 2.1.1.163 | G_PA14_66900 [JYG34_23920] | -
2-Octaprenyl-3-methyl-6-methoxy-1,4-benzoquinol hydroxylase | 0.5 O2 + 2-Octaprenyl-3-methyl-6-methoxy- 1,4-benzoquinol -> 2-Octaprenyl-3-methyl-5-hydroxy-6-methoxy-1,4-benzoquinol | cytosol | 1.14.13.- | G_PA14_08400 [JYG34_02100] or G_PA14_68955 [JYG34_25065] | -
3-Dimethylubiquinonol 3-methyltransferase | S-Adenosyl-L-methionine + 2-Octaprenyl-3-methyl-5-hydroxy-6-methoxy-1,4-benzoquinol -> H+ + S-Adenosyl-L-homocysteine + Ubiquinol-8 | cytosol | 2.1.1.64, 2.1.1.222 | G_PA14_23220 [JYG34_07010] | -
Adenosylcobyric acid synthase (glutamine-hydrolysing) | 4 ATP + 4 H2O + 4 L-Glutamine + Adenosyl cobyrinate diamide -> 4 ADP + 4 L-Glutamate + 4 Phosphate + 4 H+ + Adenosylcobyric acid | cytosol | 6.3.5.10 | G_PA14_47690 [JYG34_06500] | -
ISC [4Fe-4S] Transfer | 4 H+ + IscU with bound [4Fe-4S] cluster -> [4Fe-4S] iron-sulfur cluster + IscU scaffold protein | cytosol | - | G_PA14_14750 [JYG34_04755] and G_PA14_14740 [JYG34_04750] | -
Lipoate synthase | H+ + NAD+ + 2 S-Adenosyl-L-methionine + [4Fe-4S] iron-sulfur cluster + Octanoate (protein bound) -> NADH + 2 5'-Deoxyadenosine + 2 L-Methionine + 2 Fe2+ + [2Fe-2S] iron-sulfur cluster + Lipoate (protein bound) | cytosol | 2.8.1.8 | G_PA14_12130 [JYG34_22740] | -
Ferrochelatase | Fe2+ + Protoporphyrin -> 2 H+ + Protoheme | cytosol | 4.99.1.1 | G_PA14_61580 [JYG34_04110] | -
SUF Cysteine desulfuration | L-Cysteine + SufSE sulfur acceptor complex -> L-Alanine + SufSE with bound sulfur | cytosol | 2.8.1.7, 4.4.1.-, 4.4.1.16 | G_PA14_16930 [JYG34_20090] and G_PA14_16920 [JYG34_20095] | -
4-amino-2-methyl-5-phosphomethylpyrimidine synthetase | H2O + NAD+ + 5-amino-1-(5-phospho-D-ribosyl)imidazole -> 3 H+ + NADH + 4-Amino-2-methyl-5-phosphomethylpyrimidine + 2 Formate | cytosol | 4.1.99.17 | G_PA14_65740 [JYG34_23465] | -
Lipoyl(octanoyl) transferase | H+ + Octanoyl-ACP (n-C8:0ACP) -> Acyl carrier protein + Octanoate (protein bound) | cytosol | 2.3.1.181 | G_PA14_12120 [JYG34_22745] | -
NAD nucleosidase | H2O + NAD+ -> H+ + Nicotinamide + ADPribose | cytosol | 3.2.2.5, 3.2.2.6, 3.5.1.- | G_PA14_49820 [JYG34_11095] | -
Nicotinamidase | H2O + Nicotinamide -> Ammonium + Nicotinate | cytosol | 3.5.1.19, 3.5.1.- | G_PA14_64950 [JYG34_10040] | -
Dihydroneopterin epimerase | Dihydroneopterin <-> Dihydromonapterin | cytosol | 4.1.2.25 | G_PA14_07590 [JYG34_01925] | -
L-aspartate oxidase | L-Aspartate + Ubiquinone-8 -> H+ + Iminoaspartate + Ubiquinol-8 | cytosol | 1.4.3.16 | G_PA14_54450 [JYG34_20425] | -
L-aspartate oxidase | L-Aspartate + Fumarate -> H+ + Succinate + Iminoaspartate | cytosol | 1.5.99.-, 1.4.3.16 | G_PA14_54450 [JYG34_20425] | -
2,3-dihydroxybenzoylserine hydrolase | H2O + 2,3-dihydroxybenzoylserine -> L-Serine + 2,3-Dihydroxybenzoate | cytosol | - | - | -
2,3-dihydroxybenzoate adenylate synthase | ATP + H+ + 2,3-Dihydroxybenzoate -> Diphosphate + (2,3-Dihydroxybenzoyl)adenylate | cytosol | 2.7.7.58 | - | -
L-aspartate oxidase | L-Aspartate + Ubiquinone-9 -> H+ + Iminoaspartate + Ubiquinol-9 | cytosol | 1.4.3.16 | G_PA14_54450 [JYG34_20425] | -
Acyl-carrier protein synthase | CoA + Apoprotein -> H+ + Adenosine 3',5'-bisphosphate + Acyl carrier protein | cytosol | 2.7.8.7 | G_PA14_49340 [JYG34_06290] | -
Thiamin pyrophosphatase | H2O + Thiamine diphosphate -> Phosphate + H+ + Thiamin monophosphate | cytosol | 3.6.1.-, 3.6.1.15 | G_PA14_65420 [JYG34_23365] | -
Thiamine-phosphate kinase | ATP + Thiamin monophosphate -> ADP + Thiamine diphosphate | cytosol | 2.7.4.16 | G_PA14_11460 [JYG34_02725] | -